One subsystem of RA9 (SystemsBioinformatics/pub-data), a genome-scale metabolic model of Pseudomonas putida KT2440: 4 reactions and 5 genes.

1. malate dehydrogenase (oxaloacetate-decarboxylating) (NADP+), EC 1.1.1.40
   (S)-malate + NADP+ → CO2 + NADPH + pyruvate  (system)
   Genes: PP_5085

2. alanine:2-oxoglutarate aminotransferase;alanine aminotransferase;L-alanine:2-oxoglutarate aminotransferase;alanine transaminase;glutamatemdashpyruvate aminotransferase, EC 2.6.1.2
   2-oxoglutarate + L-alanine ⇌ L-glutamate + pyruvate  (system)
   Genes: PP_0817 or PP_1872

3. carbonate dehydratase;beta-carbonic anhydrase, EC 4.2.1.1
   hydrogencarbonate + H+ ⇌ CO2 + H2O  (system)
   Genes: PP_0100
   Evidence: PMID 2433278

4. phosphoenolpyruvate carboxylase, EC 4.1.1.31
   hydrogencarbonate + phosphoenolpyruvate → oxaloacetate + phosphate  (system)
   Genes: PP_1505

Subsystem: C4 photosynthetic carbon assimilation cycle, PEPCK type